Inorganic Ion Transport and Metabolism in Escherichia coli str. K-12 substr. MG1655
Subsystem of E. coli iAF1260 (cslavenc/allofbiologyateth), a genome-scale metabolic model of Escherichia coli str. K-12 substr. MG1655. It holds 105 reactions and 74 genes.

1. silver transport out via proton antiport (AGt3)
   silver [cytosol] + H+ [extraorganism] -> silver [extraorganism] + H+ [cytosol]
   Genes: cusB and cusC and cusA and cusF

2. aerobactin reductase (ARBTNR1)
   2 Aerobactin + FADH2 -> 2 aerobactin minus Fe3 + FAD + 2 Fe2+ + 2 H+  (cytosol)

3. aerobactin secretion (to periplasm) (ARBTNtpp)
   aerobactin minus Fe3 [cytosol] + H+ [periplasm] -> aerobactin minus Fe3 [periplasm] + H+ [cytosol]

4. iron (Fe+2) transport out via proton antiport (periplasm) (FE2t3pp)
   Fe2+ [cytosol] + H+ [periplasm] -> Fe2+ [periplasm] + H+ [cytosol]
   Genes: fieF

5. iron (II) transport via ABC system (periplasm) (FE2abcpp)
   ATP [cytosol] + Fe2+ [periplasm] + H2O [cytosol] -> ADP [cytosol] + Fe2+ [cytosol] + H+ [cytosol] + Phosphate [cytosol]
   Genes: feoB

6. iron (II) transport in via proton symport (periplasm) (FE2t2pp)
   Fe2+ [periplasm] + H+ [periplasm] -> Fe2+ [cytosol] + H+ [cytosol]
   Genes: mntH

7. iron (+2) transport in via permease (no H+) (FE2tpp)
   Fe2+ [periplasm] -> Fe2+ [cytosol]
   Genes: zupT

8. ferroxidase (FEROpp), EC 1.16.3.1
   4 Fe2+ + 4 H+ + O2 -> 4 Fe3+ + 2 H2O  (periplasm)
   Genes: cueO

9. iron (III) transport via ABC system (periplasm to cytoplasm) (FE3abcpp), EC 3.6.3.30
   ATP [cytosol] + Fe3+ [periplasm] + H2O [cytosol] -> ADP [cytosol] + Fe3+ [cytosol] + H+ [cytosol] + Phosphate [cytosol]

10. aerobactin reductase (ARBTNR2)
   2 Aerobactin + Reduced FMN -> 2 aerobactin minus Fe3 + 2 Fe2+ + FMN + 2 H+  (cytosol)

11. aerobactin reductase (ARBTNR3)
   2 Aerobactin + Reduced riboflavin -> 2 aerobactin minus Fe3 + 2 Fe2+ + 2 H+ + Riboflavin  (cytosol)

12. aerobactin Fe-loading reaction (spontaneous) (ARBTNexs)
   aerobactin minus Fe3 + Fe3+ -> Aerobactin  (extraorganism)
   Genes: none (spontaneous)

13. arsenate reductase (ASR), EC 1.20.4.1
   arsenate + 2 Reduced glutathione -> arsenite + Oxidized glutathione + H2O  (cytosol)
   Genes: (arsC) and (grxB)

14. calcium (Ca+2) transport out via proton antiport (periplasm) (CA2t3pp)
   Calcium [cytosol] + H+ [periplasm] -> Calcium [periplasm] + H+ [cytosol]
   Genes: chaA

15. calcium / sodium antiporter (1:1) (CAt6pp)
   Calcium [cytosol] + Sodium [periplasm] <-> Calcium [periplasm] + Sodium [cytosol]
   Genes: yrbG

16. chloride transport out via proton antiport (2:1) (periplasm) (CLt3_2pp)
   2 Chloride [periplasm] + H+ [cytosol] -> 2 Chloride [cytosol] + H+ [periplasm]
   Genes: (clcB) or (clcA)

17. coprogen(Fe(III)) reductase (CPGNR1)
   2 coprogen + FADH2 -> 2 coprogen unloaded (no Fe(III)) + FAD + 2 Fe2+ + 2 H+  (cytosol)

18. coprogen unloaded secretion (CPGNUtpp)
   coprogen unloaded (no Fe(III)) [cytosol] + H+ [periplasm] -> coprogen unloaded (no Fe(III)) [periplasm] + H+ [cytosol]

19. coprogen unloaded secretion (extracellular) (CPGNUtex)
   coprogen unloaded (no Fe(III)) [periplasm] + H+ [periplasm] -> coprogen unloaded (no Fe(III)) [extraorganism] + H+ [cytosol]

20. coprogen Fe-loading reaction (spontaneaous) (CPGNexs)
   coprogen unloaded (no Fe(III)) + Fe3+ -> coprogen  (extraorganism)
   Genes: none (spontaneous)

21. coprogen(Fe(III)) reductase (CPGNR2)
   2 coprogen + Reduced FMN -> 2 coprogen unloaded (no Fe(III)) + 2 Fe2+ + FMN + 2 H+  (cytosol)

22. coprogen(Fe(III)) reductase (CPGNR3)
   2 coprogen + Reduced riboflavin -> 2 coprogen unloaded (no Fe(III)) + 2 Fe2+ + 2 H+ + Riboflavin  (cytosol)

23. Copper (Cu +1) ABC transporter (periplasm) (CU1abcpp), EC 3.6.3.54
   ATP [cytosol] + Cu+ [cytosol] + H2O [cytosol] -> ADP [cytosol] + Cu+ [periplasm] + H+ [cytosol] + Phosphate [cytosol]
   Genes: copA

24. Cuprous Oxidase (Cu+1) (CU1Opp), EC 1.16.3
   4 Cu+ + 4 H+ + O2 -> 4 Cu2+ + 2 H2O  (periplasm)
   Genes: cueO

25. copper transport in via permease (no H+) (CU2tpp)
   Cu2+ [periplasm] -> Cu2+ [cytosol]
   Genes: zupT

26. Copper (Cu+2) ABC transporter (periplasm) (CU2abcpp), EC 3.6.3, 3.6.3.4
   ATP [cytosol] + Cu2+ [cytosol] + H2O [cytosol] -> ADP [cytosol] + Cu2+ [periplasm] + H+ [cytosol] + Phosphate [cytosol]
   Genes: zntA

27. Cyanide sulfurtransferase (periplasmic) (CYANSTpp), EC 2.8.1.1
   Hydrogen cyanide + Thiosulfate -> H+ + Sulfite + Thiocyanate  (periplasm)
   Genes: pspE

28. FMNH2-dependent monooxygenase (FDMO), EC 1.14.14.5
   Reduced FMN + Isethionic acid + O2 -> FMN + Glycolaldehyde + H+ + H2O + Sulfite  (cytosol)
   Genes: ssuD

29. FMNH2-dependent monooxygenase (methanesulfonate) (FDMO2), EC 1.14.14.34, 1.14.14.5, 1.14.14.
   Reduced FMN + methanesulfonate + O2 -> Formaldehyde + FMN + H+ + H2O + Sulfite  (cytosol)
   Genes: ssuD

30. FMNH2-dependent monooxygenase (ethanesulfonate) (FDMO3)
   ethanesulfonate + Reduced FMN + O2 -> Acetaldehyde + FMN + H+ + H2O + Sulfite  (cytosol)
   Genes: ssuD

31. FMNH2-dependent monooxygenase (butanesulfonate) (FDMO4), EC 1.14.14.5
   butanesulfonate + Reduced FMN + O2 -> Butanal + FMN + H+ + H2O + Sulfite  (cytosol)
   Genes: ssuD

32. FMNH2-dependent monooxygenase (sulfoacetate) (FDMO6)
   Reduced FMN + O2 + sulfoacetate -> FMN + Glyoxylate + H+ + H2O + Sulfite  (cytosol)
   Genes: ssuD

33. iron transport from ferric-dicitrate via ABC system (periplasm) (FE3DCITabcpp)
   ATP [cytosol] + Fe(III)dicitrate [periplasm] + H2O [cytosol] -> ADP [cytosol] + 2 Citrate [cytosol] + Fe3+ [cytosol] + H+ [cytosol] + Phosphate [cytosol]
   Genes: (fecC) and (fecD) and (fecB) and (fecE)

34. ferric 2,3-dihydroxybenzoylserine transport via ABC system (periplasm) (FE3DHBZSabcpp)
   ATP [cytosol] + ferric 2,3-dihydroxybenzoylserine [periplasm] + H2O [cytosol] -> ADP [cytosol] + ferric 2,3-dihydroxybenzoylserine [cytosol] + H+ [cytosol] + Phosphate [cytosol]
   Genes: (fepD) and (fepG) and (fepC) and (fepB)

35. release of Fe(III) from ferric 2,3-dihydroxybenzoylserine (FE3DHBZR)
   ferric 2,3-dihydroxybenzoylserine -> 2,3-dihydroxybenzoylserine + Fe3+  (cytosol)

36. ferric-dicitrate transport via ABC system (periplasm) (FE3HOXabcpp)
   ATP [cytosol] + Fe(III)hydroxamate [periplasm] + H2O [cytosol] -> ADP [cytosol] + Fe(III)hydroxamate [cytosol] + H+ [cytosol] + Phosphate [cytosol]
   Genes: (fhuB) and (fhuD) and (fhuC)

37. Fe(III)hydroxamate reductase (FE3HOXR1)
   FADH2 + 2 Fe(III)hydroxamate -> FAD + 2 Fe2+ + 2 Fe(III)hydoxamate, unloaded + 2 H+  (cytosol)

38. Fe(III)hydroxamate unloaded secretion (FE3HOXUtex)
   Fe(III)hydoxamate, unloaded [cytosol] + H+ [periplasm] -> Fe(III)hydoxamate, unloaded [periplasm] + H+ [cytosol]

39. Fe(III)hydroxamate unloaded secretion (extracellular) (FE3HOXUtpp)
   Fe(III)hydoxamate, unloaded [periplasm] + H+ [periplasm] -> Fe(III)hydoxamate, unloaded [extraorganism] + H+ [cytosol]

40. Fe(III) hydroxamate Fe-loading reaction (spontaneaous) (FE3HOXexs)
   Fe3+ + Fe(III)hydoxamate, unloaded -> Fe(III)hydroxamate  (extraorganism)
   Genes: none (spontaneous)

41. Fe(III)hydroxamate reductase (FE3HOXR2)
   2 Fe(III)hydroxamate + Reduced FMN -> 2 Fe2+ + 2 Fe(III)hydoxamate, unloaded + FMN + 2 H+  (cytosol)

42. Fe(III)hydroxamate reductase (FE3HOXR3)
   2 Fe(III)hydroxamate + Reduced riboflavin -> 2 Fe2+ + 2 Fe(III)hydoxamate, unloaded + 2 H+ + Riboflavin  (cytosol)

43. ferrichrome transport via ABC system (periplasm) (FECRMabcpp), EC 3.6.3.34
   ATP [cytosol] + Ferrichrome [periplasm] + H2O [cytosol] -> ADP [cytosol] + Ferrichrome [cytosol] + H+ [cytosol] + Phosphate [cytosol]
   Genes: (fhuD) and (fhuB) and (fhuC)

44. Ferrichrome reductase (FECRMR1)
   FADH2 + 2 Ferrichrome -> FAD + 2 Fe2+ + 2 Ferrichrome minus Fe(III) + 2 H+  (cytosol)

45. ferrichrome (minus Fe) secretion (to periplasm) (FECRMUtpp)
   Ferrichrome minus Fe(III) [cytosol] + H+ [periplasm] -> Ferrichrome minus Fe(III) [periplasm] + H+ [cytosol]

46. ferrichrome (minus Fe) secretion (to extracellular) (FECRMUtex)
   Ferrichrome minus Fe(III) [periplasm] + H+ [periplasm] -> Ferrichrome minus Fe(III) [extraorganism] + H+ [cytosol]

47. ferrichrome Fe(III)-loading reaction (spontaneous) (FECRMexs)
   Fe3+ + Ferrichrome minus Fe(III) -> Ferrichrome  (extraorganism)
   Genes: none (spontaneous)

48. Ferrichrome reductase (FECRMR2)
   2 Ferrichrome + Reduced FMN -> 2 Fe2+ + 2 Ferrichrome minus Fe(III) + FMN + 2 H+  (cytosol)

49. Ferrichrome reductase (FECRMR3)
   2 Ferrichrome + Reduced riboflavin -> 2 Fe2+ + 2 Ferrichrome minus Fe(III) + 2 H+ + Riboflavin  (cytosol)

50. Fe-enterobactin transport via ABC system (periplasm) (FEENTERabcpp), EC 3.6.3.34
   ATP [cytosol] + Fe-enterobactin [periplasm] + H2O [cytosol] -> ADP [cytosol] + Fe-enterobactin [cytosol] + H+ [cytosol] + Phosphate [cytosol]
   Genes: (fepD) and (fepG) and (fepC) and (fepB)

51. Enterochelin Esterase (Fe containing) (ENTERES2)
   Fe-enterobactin + 3 H2O -> 3 2,3-dihydroxybenzoylserine + Fe3+ + 3 H+  (cytosol)
   Genes: fes

52. Fe-enterobactin reduction (Fe(III)-unloading) (FEENTERR1)
   FADH2 + 2 Fe-enterobactin -> 2 Enterochelin + FAD + 2 Fe2+ + 2 H+  (cytosol)

53. Enterochelin Esterase (ENTERES), EC 3.1.1
   Enterochelin + 3 H2O -> 3 2,3-dihydroxybenzoylserine + 3 H+  (cytosol)
   Genes: fes

54. Fe-enterobactin reduction (Fe(III)-unloading) (FEENTERR2)
   2 Fe-enterobactin + Reduced FMN -> 2 Enterochelin + 2 Fe2+ + FMN + 2 H+  (cytosol)

55. Fe-enterobactin reduction (Fe(III)-unloading) (FEENTERR3)
   2 Fe-enterobactin + Reduced riboflavin -> 2 Enterochelin + 2 Fe2+ + 2 H+ + Riboflavin  (cytosol)

56. enterochelin transport (secretion periplasm) (FEENTERtex)
   Enterochelin [periplasm] + H+ [periplasm] -> Enterochelin [extraorganism] + H+ [cytosol]

57. enterobactin Fe(III) binding (spontaneous) (FEENTERexs)
   Enterochelin + Fe3+ -> Fe-enterobactin  (extraorganism)
   Genes: none (spontaneous)

58. ferroxamine transport via ABC system (periplasm) (FEOXAMabcpp)
   ATP [cytosol] + ferroxamine [periplasm] + H2O [cytosol] -> ADP [cytosol] + ferroxamine [cytosol] + H+ [cytosol] + Phosphate [cytosol]
   Genes: (fhuB) and (fhuD) and (fhuC)

59. ferroxamine reductase (FEOXAMR1)
   FADH2 + 2 ferroxamine -> FAD + 2 Fe2+ + 2 ferroxamine minus Fe(3) + 2 H+  (cytosol)

60. ferroxamine (minus Fe3) secretion (to periplasm) (FEOXAMUtpp)
   ferroxamine minus Fe(3) [cytosol] + H+ [periplasm] -> ferroxamine minus Fe(3) [periplasm] + H+ [cytosol]

61. ferroxamine (minus Fe3) secretion (to extracellular) (FEOXAMUtex)
   ferroxamine minus Fe(3) [periplasm] + H+ [periplasm] -> ferroxamine minus Fe(3) [extraorganism] + H+ [cytosol]

62. ferroxamine Fe3-loading reaction (spontaneous) (FEOXAMexs)
   Fe3+ + ferroxamine minus Fe(3) -> ferroxamine  (extraorganism)
   Genes: none (spontaneous)

63. ferroxamine reductase (FEOXAMR2)
   2 ferroxamine + Reduced FMN -> 2 Fe2+ + 2 ferroxamine minus Fe(3) + FMN + 2 H+  (cytosol)

64. ferroxamine reductase (FEOXAMR3)
   2 ferroxamine + Reduced riboflavin -> 2 Fe2+ + 2 ferroxamine minus Fe(3) + 2 H+ + Riboflavin  (cytosol)

65. Hydrogen sulfide oxidation (H2SO)
   Hydrogen sulfide + 2 O2 -> 2 H+ + Sulfate  (cytosol)

66. Mercury (Hg+2) ABC transporter (periplasm) (HG2abcpp)
   ATP [cytosol] + H2O [cytosol] + Hg2+ [cytosol] -> ADP [cytosol] + H+ [cytosol] + Hg2+ [periplasm] + Phosphate [cytosol]
   Genes: zntA

67. mercury (Hg+2) transport out via proton antiport (periplasm) (HG2t3pp)
   H+ [periplasm] + Hg2+ [cytosol] -> H+ [cytosol] + Hg2+ [periplasm]
   Genes: fieF

68. magnesium (Mg+2) transport in/out via proton antiport (periplasm) (MG2t3_2pp)
   2 H+ [cytosol] + magnesium [periplasm] <-> 2 H+ [periplasm] + magnesium [cytosol]

69. magnesium (+2) transport in via diffusion (MG2tpp)
   magnesium [periplasm] -> magnesium [cytosol]
   Genes: corA

70. Magnesium (Mg+2) ABC transporter (ubtake, periplasm) (MG2uabcpp), EC 3.6.3.2
   ATP [cytosol] + H2O [cytosol] + magnesium [periplasm] -> ADP [cytosol] + H+ [cytosol] + magnesium [cytosol] + Phosphate [cytosol]
   Genes: mgtA

71. molybdate transport via ABC system (periplasm) (MOBDabcpp), EC 3.6.3.29
   ATP [cytosol] + H2O [cytosol] + Molybdate [periplasm] -> ADP [cytosol] + H+ [cytosol] + Molybdate [cytosol] + Phosphate [cytosol]
   Genes: (cysA) and (cysP) and (cysW) and (cysU) or (cysA) and (cysW) and (sbp) and (cysU) or (modB) and (modA) and (modC)

72. nitrious oxide transport (diffusion) (N2Otpp)
   Nitrous oxide [periplasm] <-> Nitrous oxide [cytosol]
   Genes: none (spontaneous)

73. sodium proton antiporter (H:NA is 1.5) (periplasm) (NAt3_1p5pp)
   3 H+ [periplasm] + 2 Sodium [cytosol] -> 3 H+ [cytosol] + 2 Sodium [periplasm]
   Genes: nhaB

74. sodium proton antiporter (H:NA is 2) (periplasm) (NAt3_2pp)
   2 H+ [periplasm] + Sodium [cytosol] -> 2 H+ [cytosol] + Sodium [periplasm]
   Genes: nhaA

75. sodium transport out via proton antiport (cytoplasm to periplasm) (NAt3pp)
   H+ [periplasm] + Sodium [cytosol] -> H+ [cytosol] + Sodium [periplasm]
   Genes: (mdfA) or (chaA)

76. ammonia reversible transport (periplasm) (NH4tpp)
   Ammonium [periplasm] <-> Ammonium [cytosol]
   Genes: (amtB) or (spontaneous)

77. NO transport (diffusion) (NOtpp)
   Nitric oxide [periplasm] <-> Nitric oxide [cytosol]
   Genes: none (spontaneous)

78. o2 transport via diffusion (periplasm) (O2tpp)
   O2 [periplasm] <-> O2 [cytosol]
   Genes: none (spontaneous)

79. phosphate reversible transport via symport (periplasm) (PIt2rpp)
   H+ [periplasm] + Phosphate [periplasm] <-> H+ [cytosol] + Phosphate [cytosol]
   Genes: (pitA) or (pitB)

80. phosphate transport via ABC system (uptake, periplasm) (PIuabcpp), EC 3.6.3.27
   ATP [cytosol] + H2O [cytosol] + Phosphate [periplasm] -> ADP [cytosol] + H+ [cytosol] + 2 Phosphate [cytosol]
   Genes: (pstB) and (pstC) and (pstA) and (pstS)

81. SO2 transport via diffusion (periplasm) (SO2tpp)
   sulfur dioxide [periplasm] <-> sulfur dioxide [cytosol]
   Genes: none (spontaneous)

82. sulfate transport via ABC system (periplasm) (SULabcpp), EC 3.6.3.25
   ATP [cytosol] + H2O [cytosol] + Sulfate [periplasm] -> ADP [cytosol] + H+ [cytosol] + Phosphate [cytosol] + Sulfate [cytosol]
   Genes: (cysA) and (cysW) and (sbp) and (cysU) or (cysP) and (cysA) and (cysW) and (cysU) or (modB) and (modA) and (modC)

83. thiosulfate transport via ABC system (periplasm) (TSULabcpp), EC 3.6.3.25
   ATP [cytosol] + H2O [cytosol] + Thiosulfate [periplasm] -> ADP [cytosol] + H+ [cytosol] + Phosphate [cytosol] + Thiosulfate [cytosol]
   Genes: (cysP) and (cysA) and (cysW) and (cysU) or (cysA) and (cysW) and (sbp) and (cysU)

84. tungstate transport via ABC system (periplasm) (TUNGSabcpp), EC 3.6.3.55
   ATP [cytosol] + H2O [cytosol] + tungstate [periplasm] -> ADP [cytosol] + H+ [cytosol] + Phosphate [cytosol] + tungstate [cytosol]
   Genes: (modB) and (modA) and (modC)

85. Cadmium (Cd+2) ABC transporter (periplasm) (CD2abcpp), EC 3.6.3.3, 3.6.3.46
   ATP [cytosol] + Cadmium [cytosol] + H2O [cytosol] -> ADP [cytosol] + Cadmium [periplasm] + H+ [cytosol] + Phosphate [cytosol]
   Genes: zntA

86. cadmium (+2) transport in via permease (no H+) (CD2tpp)
   Cadmium [periplasm] -> Cadmium [cytosol]
   Genes: zupT

87. cadmium (Cd+2) transport out via proton antiport (periplasm) (CD2t3pp)
   Cadmium [cytosol] + H+ [periplasm] -> Cadmium [periplasm] + H+ [cytosol]
   Genes: (zitB) or (fieF)

88. Cobalt (Co+2) ABC transporter (periplasm) (COBALT2abcpp)
   ATP [cytosol] + Co2+ [cytosol] + H2O [cytosol] -> ADP [cytosol] + Co2+ [periplasm] + H+ [cytosol] + Phosphate [cytosol]
   Genes: zntA

89. cobalt transport in via permease (no H+) (COBALT2tpp)
   Co2+ [periplasm] -> Co2+ [cytosol]
   Genes: (zupT) or (corA)

90. cobalt (Co+2) transport out via proton antiport (periplasm) (COBALT2t3pp)
   Co2+ [cytosol] + H+ [periplasm] -> Co2+ [periplasm] + H+ [cytosol]
   Genes: (fieF) or (zitB)

91. Potassium ABC transporter (periplasm) (Kabcpp), EC 3.6.3.10, 3.6.3.12
   ATP [cytosol] + H2O [cytosol] + potassium [periplasm] -> ADP [cytosol] + H+ [cytosol] + potassium [cytosol] + Phosphate [cytosol]
   Genes: (kdpA) and (kdpC) and (kdpB)

92. potassium transport out via proton antiport (periplasm) (Kt3pp)
   H+ [periplasm] + potassium [cytosol] -> H+ [cytosol] + potassium [periplasm]
   Genes: (kefC) or (kefB) or (mdfA) or (chaA)

93. potassium transport in via proton symport (periplasm) (Kt2pp)
   H+ [periplasm] + potassium [periplasm] -> H+ [cytosol] + potassium [cytosol]
   Genes: (kup) or (kch) or (sapD) and (trkA) and (trkH) or (sapD) and (trkA) and (trkG)

94. manganese (Mn+2) transport out via proton antiport (periplasm) (MN2t3pp)
   H+ [periplasm] + Mn2+ [cytosol] -> H+ [cytosol] + Mn2+ [periplasm]
   Genes: (fieF) or (zitB)

95. manganese transport in via permease (no H+) (MN2tpp)
   Mn2+ [periplasm] -> Mn2+ [cytosol]
   Genes: zupT

96. Nickle (Ni+2) ABC transporter (periplasm) (NI2abcpp), EC 3.6.3.24
   ATP [cytosol] + H2O [cytosol] + nickel [cytosol] -> ADP [cytosol] + H+ [cytosol] + nickel [periplasm] + Phosphate [cytosol]
   Genes: zntA

97. nickel (+2) transport in via permease (no H+) (NI2tpp)
   nickel [periplasm] -> nickel [cytosol]
   Genes: corA

98. nickle (Ni+2) transport out via proton antiport (periplasm) (NI2t3pp)
   H+ [periplasm] + nickel [cytosol] -> H+ [cytosol] + nickel [periplasm]
   Genes: (fieF) or (zitB)

99. nickel transport via ABC system (uptake, periplasm) (NI2uabcpp), EC 3.6.3.24
   ATP [cytosol] + H2O [cytosol] + nickel [periplasm] -> ADP [cytosol] + H+ [cytosol] + nickel [cytosol] + Phosphate [cytosol]
   Genes: (mgtA) or (nikD) and (nikA) and (nikC) and (nikB) and (nikE)

100. nitrite transport in via proton symport, reversible (periplasm) (NO2t2rpp)
   H+ [periplasm] + Nitrite [periplasm] <-> H+ [cytosol] + Nitrite [cytosol]
   Genes: (nirC) or (narK)

101. nitrate transport in via nitrite antiport (periplasm) (NO3t7pp)
   Nitrite [cytosol] + Nitrate [periplasm] -> Nitrite [periplasm] + Nitrate [cytosol]
   Genes: (narU) or (narK)

102. Zinc (Zn+2) ABC transporter, efflux (periplasm) (ZN2abcpp), EC 3.6.3.5
   ATP [cytosol] + H2O [cytosol] + Zinc [cytosol] -> ADP [cytosol] + H+ [cytosol] + Phosphate [cytosol] + Zinc [periplasm]
   Genes: zntA

103. zinc transport in via permease (no H+) (ZN2tpp)
   Zinc [periplasm] -> Zinc [cytosol]
   Genes: zupT

104. zinc (Zn+2) transport out via proton antiport (periplasm) (ZN2t3pp)
   H+ [periplasm] + Zinc [cytosol] -> H+ [cytosol] + Zinc [periplasm]
   Genes: (zitB) or (fieF)

105. zinc (Zn+2) transport via ABC system (periplasm) (ZNabcpp), EC 3.6.3.5
   ATP [cytosol] + H2O [cytosol] + Zinc [periplasm] -> ADP [cytosol] + H+ [cytosol] + Phosphate [cytosol] + Zinc [cytosol]
   Genes: (znuA) and (znuC) and (znuB)